aerobic respiration II (cytochrome c) (yeast) in an organism or community that the file does not name
Subsystem of IAI1 (AuReMe/MeneVal), a genome-scale metabolic model of an organism or community that the file does not name. It holds 3 reactions and 26 genes.

1. CYTOCHROME-C-OXIDASE-RXN
   4 a reduced c-type cytochrome [extracellular] + 8 H+ [cytosol] + dioxygen [cytosol] -> 4 H+ [extracellular] + 2 H2O [cytosol] + 4 an oxidized c-type cytochrome [extracellular]
   Genes: (ECIAI1_4549) or (ECIAI1_2467) or (ECIAI1_2851) or (ECIAI1_1819)

2. NADH dehydrogenase (ubiquinone-8 ) (RXN0-5330)
   a ubiquinone + NADH + H+ -> an ubiquinol + NAD+  (cytosol)
   Genes: (ECIAI1_2360) or (ECIAI1_2359) or (ECIAI1_2356) or (ECIAI1_2357) or (ECIAI1_2351) or (ECIAI1_2361) or (ECIAI1_2350) or (ECIAI1_2353) or (ECIAI1_2362) or (ECIAI1_2355) or (ECIAI1_2358) or (ECIAI1_2352) or (ECIAI1_2354)

3. fumarate reductase (anaerobic) (SUCCINATE-DEHYDROGENASE-UBIQUINONE-RXN)
   a ubiquinone + succinate -> an ubiquinol + fumarate  (cytosol)
   Genes: (ECIAI1_0697) or (ECIAI1_0695) or (ECIAI1_4391) or (ECIAI1_4390) or (ECIAI1_0698) or (ECIAI1_0109) or (ECIAI1_4388) or (ECIAI1_0696) or (ECIAI1_4389)